One subsystem of filtered-Reactions.tbl (DriesClose/Validation-PaRMMoSaHN), a genome-scale metabolic model of an organism or community that the file does not name: 3 reactions and 2 genes.

- Chorismate => Prephenate in the cytosol. Chorismate pyruvatemutase (EC 5.4.99.5), encoded by KMAKEL_01620.
- Oxaloacetate + Pretyrosine <=> L-Aspartate + Prephenate in the cytosol. L-arogenate:2-oxoglutarate aminotransferase (EC 2.6.1.78), encoded by KMAKEL_08250.
- 2-Oxoglutarate + Pretyrosine <=> L-Glutamate + Prephenate in the cytosol. L-arogenate:2-oxoglutarate aminotransferase (EC 2.6.1.79), encoded by KMAKEL_08250.

Genes: KMAKEL_01620, KMAKEL_08250

Subsystem: L-tyrosine biosynthesis III